Model Exported from COBRA Toolbox (hongzhonglu/yeast_GEM_multi_omics_analysis): Nicotinate and nicotinamide metabolism
Organism: Saccharomyces cerevisiae S288C
9 reactions and 9 genes.

1. NADH kinase
   ATP + NADH -> ADP + H+ + NADPH  (cytoplasm)
   Genes: YEF1 [YEL041W] or UTR1 [YJR049C]

2. NAPRtase
   ATP + H+ + nicotinate + PRPP -> ADP + diphosphate + nicotinic acid D-ribonucleotide + phosphate  (cytoplasm)
   Genes: NPT1 [YOR209C]

3. nicotinate-nucleotide diphosphorylase (carboxylating)
   2 H+ + PRPP + quinolinate -> CO2 + diphosphate + nicotinic acid D-ribonucleotide  (cytoplasm)
   Genes: BNA6 [YFR047C]

4. nicotinate-nucleotide adenylyltransferase
   ATP + H+ + nicotinic acid D-ribonucleotide -> deamido-NAD(+) + diphosphate  (cytoplasm)
   Genes: NMA2 [YGR010W] or NMA1 [YLR328W]

5. NAD synthase
   ATP + deamido-NAD(+) + H2O + L-glutamine -> AMP + diphosphate + H+ + L-glutamate + NAD  (cytoplasm)
   Genes: QNS1 [YHR074W]

6. nicotinate-nucleotide diphosphorylase (carboxylating)
   2 H+ + PRPP + quinolinate -> CO2 + diphosphate + nicotinic acid D-ribonucleotide  (cytoplasm)
   Genes: BNA6 [YFR047C]

7. purine-nucleoside phosphorylase
   nicotinamide riboside + phosphate -> alpha-D-ribose 1-phosphate(2-) + H+ + nicotinamide  (cytoplasm)
   Genes: PNP1 [YLR209C]

8. nicotinamidase
   H2O + nicotinamide -> ammonium + nicotinate  (cytoplasm)
   Genes: PNC1 [YGL037C]

9. NAPRtase
   ATP + H+ + nicotinate + PRPP -> ADP + diphosphate + nicotinic acid D-ribonucleotide + phosphate  (cytoplasm)
   Genes: NPT1 [YOR209C]

Genes: QNS1, YEF1, UTR1, NPT1, PNC1, NMA2, NMA1, BNA6, PNP1